Steroid biosynthesis in Homo sapiens
Subsystem of HCT_116_Zielinski_2017_core (PhysiCelldFBA/dfba_sbml_models), a genome-scale metabolic model of Homo sapiens. It holds 6 reactions and 7 genes.
The model file names no subsystems; reactions are grouped by the subsystem or pathway that their identifiers have in BiGG, VMH, KEGG or MetaCyc, so a group may be only a fragment of its pathway.

reaction | equation | compartment | EC | gene rule | PMID
Hydroxymethylglutaryl CoA reductase (ir) | 2 H+ + Hydroxymethylglutaryl-CoA + 2 NADPH → CoA + (R)-Mevalonate + 2 NADP+ | peroxisome | 1.1.1.34 | HMGCR | -
mevalonate kinase (atp) | ATP + (R)-Mevalonate → (R)-5-Phosphomevalonate + ADP + H+ | peroxisome | 2.7.1.36 | MVK | -
phosphomevalonate kinase | (R)-5-Phosphomevalonate + ATP → (R)-5-Diphosphomevalonate + ADP | peroxisome | 2.7.4.2 | PMVK | -
diphosphomevalonate decarboxylase | (R)-5-Diphosphomevalonate + ATP → ADP + CO2 + Isopentenyl diphosphate + Phosphate | peroxisome | 4.1.1.33 | MVD | -
isopentenyl-diphosphate D-isomerase | Isopentenyl diphosphate ⇌ Dimethylallyl diphosphate | peroxisome | 5.3.3.2 | IDI1 or IDI2 | -
lanosterol synthase | (S)-Squalene-2,3-epoxide → Lanosterol | endoplasmic reticulum | 5.4.99.7 | LSS | -

Genes: MVD, HMGCR, IDI1, IDI2, LSS, MVK, PMVK